Nucleotide salvage pathway in Staphylococcus aureus M0396
Subsystem of AGORA2 Staphylococcus aureus M0396, a genome-scale metabolic model of Staphylococcus aureus M0396, version 2.01. It holds 4 reactions and 4 genes.

1. Adenine Phosphoribosyltransferase, EC 2.4.2.7, 2.4.2.8
   Adenine + 5-Phospho-alpha-D-ribose 1-diphosphate -> AMP + Diphosphate  (cytosol)
   Genes: UI7_RS12680

2. Guanine Phosphoribosyltransferase, EC 2.4.2.22, 2.4.2.7, 2.4.2.8
   Guanine + 5-Phospho-alpha-D-ribose 1-diphosphate -> GMP + Diphosphate  (cytosol)
   Genes: UI7_RS07130

3. Hypoxanthine Phosphoribosyltransferase (Hypoxanthine), EC 2.4.2.8
   Hypoxanthine + 5-Phospho-alpha-D-ribose 1-diphosphate -> IMP + Diphosphate  (cytosol)
   Genes: UI7_RS07130

4. uracil phosphoribosyltransferase, EC 2.4.2.9
   5-Phospho-alpha-D-ribose 1-diphosphate + uracil -> Diphosphate + UMP  (cytosol)
   Genes: UI7_RS10225 and (UI7_RS10225 or UI7_RS14755)